succinate to cytochrome bo oxidase electron transfer in an organism or community that the file does not name
Subsystem of YL27 (AGStecher/OMM12-Resource), a genome-scale metabolic model of an organism or community that the file does not name. It holds 6 reactions and 3 genes.

1. fumarate reductase (rxn08527_c0), EC 1.3.5.1
   Fumarate + Menaquinol 8 => Succinate + Menaquinone 8  (cytosol)
   Genes: QQR07851_1 and (QQR08270_1 or QQR10396_1)

2. fumarate reductase complex (i.e. FRD, involved in anaerobic respiration, repressed in aerobic respiration) (rxn09272_c0), EC 1.3.5.1
   Succinate + Ubiquinone-8 => Fumarate + Ubiquinol-8  (cytosol)
   Genes: QQR08270_1 or QQR10396_1

3. fumarate reductase (rxn08528_c0), EC 1.3.5.1
   Fumarate + 2-Demethylmenaquinol 8 => Succinate + 2-Demethylmenaquinone 8  (cytosol)
   Genes: QQR07851_1 and (QQR08270_1 or QQR10396_1)

4. Succinic dehydrogenase (rxn09417_c0), EC 1.3.5.1
   Succinate + Ubiquinone-6 => Fumarate + Ubiquinol-6  (cytosol)
   Genes: QQR08270_1 or QQR10396_1

5. succinate dehydrogenase (menaquinol 7:0 proton) (rxn13706_c0), EC 1.3.5.1
   Fumarate [cytosol] + mql7 [extracellular space] <=> Succinate [cytosol] + Menaquinone 7 [extracellular space]
   Genes: QQR07851_1 and (QQR08270_1 or QQR10396_1)

6. succinate dehydrogenase (methylmenaquinol 7: 0proton) (rxn13707_c0), EC 1.3.5.1
   Fumarate [cytosol] + methymenaquinol 7 [extracellular space] => Succinate [cytosol] + methylmenaquinone 7 [extracellular space]
   Genes: QQR07851_1 and (QQR08270_1 or QQR10396_1)